Nucleotide metabolism - Antiquaquibacter oligotrophicus
KEGG pathway aog01232
Organism: Antiquaquibacter oligotrophicus (Prokaryotes > Bacteria > Actinomycetota > Antiquaquibacter)
Genes are placed on KEGG's reference pathway by orthology. The organism may not use every step.
Class: Pathway map

## Deoxyribonucleotide biosynthesis, ADP/GDP/CDP/UDP => dATP/dGTP/dCTP/dUTP (module M00053, complete in this genome)
1) ADP => dADP. dADP + Thioredoxin disulfide + H2O <=> Thioredoxin + ADP (R02017, EC 1.17.4.1). Catalysed by ribonucleoside-diphosphate reductase alpha chain: LH407_03970; ribonucleoside-diphosphate reductase beta chain: LH407_03965.
2) dADP <=> dATP. ATP + dADP <=> ADP + dATP (R01137, EC 2.7.4.6). Catalysed by nucleoside-diphosphate kinase: ndk (LH407_13100).
3) New starting compound: GDP => dGDP. dGDP + Thioredoxin disulfide + H2O <=> GDP + Thioredoxin (R02019, EC 1.17.4.1). Catalysed by ribonucleoside-diphosphate reductase alpha chain: LH407_03970; ribonucleoside-diphosphate reductase beta chain: LH407_03965.
4) dGDP <=> dGTP. ATP + dGDP <=> ADP + dGTP (R01857, EC 2.7.4.6). Catalysed by nucleoside-diphosphate kinase: ndk.
5) New starting compound: CDP => dCDP. dCDP + Thioredoxin disulfide + H2O <=> Thioredoxin + CDP (R02024, EC 1.17.4.1). Catalysed by ribonucleoside-diphosphate reductase alpha chain: LH407_03970; ribonucleoside-diphosphate reductase beta chain: LH407_03965.
6) dCDP <=> dCTP. ATP + dCDP <=> ADP + dCTP (R02326, EC 2.7.4.6). Catalysed by nucleoside-diphosphate kinase: ndk.
7) New starting compound: UDP <=> dUDP. dUDP + Thioredoxin disulfide + H2O <=> Thioredoxin + UDP (R02018, EC 1.17.4.1). Catalysed by ribonucleoside-diphosphate reductase alpha chain: LH407_03970; ribonucleoside-diphosphate reductase beta chain: LH407_03965.
8) dUDP <=> dUTP. ATP + dUDP <=> ADP + dUTP (R02331, EC 2.7.4.6). Catalysed by nucleoside-diphosphate kinase: ndk.

## Pyrimidine deoxyribonucleotide biosynthesis, UDP => dTTP (module M00938, complete in this genome)
1) UDP <=> dUDP. Reaction R02018 (LH407_03970, LH407_03965), as in step 7 of module M00053.
2) dUDP <=> dUTP. Reaction R02331 (ndk), as in step 8 of module M00053.
3) dUTP => dUMP. dUTP + H2O <=> dUMP + Diphosphate (R02100, EC 3.6.1.23). Catalysed by dUTP diphosphatase: dut (LH407_14080).
4) dUMP => dTMP. 5,10-Methylenetetrahydrofolate + dUMP + NADPH + H+ <=> Tetrahydrofolate + dTMP + NADP+ (R06613, EC 2.1.1.148). Catalysed by thymidylate synthase (FAD): thyX (LH407_01700).
5) dTMP => dTDP. ATP + dTMP <=> ADP + dTDP (R02094, EC 2.7.4.9). Catalysed by dTMP kinase: tmk (LH407_10030).
6) dTDP <=> dTTP. ATP + dTDP <=> ADP + dTTP (R02093, EC 2.7.4.6). Catalysed by nucleoside-diphosphate kinase: ndk.

## Guanine ribonucleotide biosynthesis, IMP => GDP,GTP (module M00050, complete in this genome)
1) IMP => Xanthosine 5'-phosphate. IMP + NAD+ + H2O <=> Xanthosine 5'-phosphate + NADH + H+ (R01130, EC 1.1.1.205). Catalysed by IMP dehydrogenase: LH407_05280, guaB (LH407_05295).
2) Xanthosine 5'-phosphate => GMP. ATP + Xanthosine 5'-phosphate + Ammonia <=> AMP + Diphosphate + GMP (R01230, EC 6.3.5.2). Catalysed by GMP synthase (glutamine-hydrolysing): guaA (LH407_05250). Alternatively: ATP + Xanthosine 5'-phosphate + L-Glutamine + H2O <=> AMP + Diphosphate + GMP + L-Glutamate (R01231, EC 6.3.5.2). Catalysed by GMP synthase (glutamine-hydrolysing): guaA.
3) GMP <=> GDP. ATP + GMP <=> ADP + GDP (R00332, EC 2.7.4.8). Catalysed by guanylate kinase: gmk (LH407_00210).
4) GDP <=> GTP. ATP + GDP <=> ADP + GTP (R00330, EC 2.7.4.6). Catalysed by nucleoside-diphosphate kinase: ndk.

## Pyrimidine ribonucleotide biosynthesis, UMP => UDP/UTP,CDP/CTP (module M00052, complete in this genome)
1) UMP <=> UDP. ATP + UMP <=> ADP + UDP (R00158, EC 2.7.4.22). Catalysed by uridylate kinase: pyrH (LH407_12190).
2) UDP <=> UTP. ATP + UDP <=> ADP + UTP (R00156, EC 2.7.4.6). Catalysed by nucleoside-diphosphate kinase: ndk.
3) UTP => CTP. ATP + UTP + Ammonia <=> ADP + Orthophosphate + CTP (R00571, EC 6.3.4.2). Catalysed by CTP synthase: LH407_01420. Alternatively: ATP + UTP + L-Glutamine + H2O <=> ADP + Orthophosphate + CTP + L-Glutamate (R00573, EC 6.3.4.2). Catalysed by CTP synthase: LH407_01420.
4) CTP <=> CDP. ATP + CDP <=> ADP + CTP (R00570, EC 2.7.4.6). Catalysed by nucleoside-diphosphate kinase: ndk.

## Adenine ribonucleotide biosynthesis, IMP => ADP,ATP (module M00049, complete in this genome)
1) IMP => N6-(1,2-Dicarboxyethyl)-AMP. GTP + IMP + L-Aspartate <=> GDP + Orthophosphate + N6-(1,2-Dicarboxyethyl)-AMP (R01135, EC 6.3.4.4). Catalysed by adenylosuccinate synthase: LH407_06645.
2) N6-(1,2-Dicarboxyethyl)-AMP => AMP. N6-(1,2-Dicarboxyethyl)-AMP <=> Fumarate + AMP (R01083, EC 4.3.2.2). Catalysed by adenylosuccinate lyase: purB (LH407_07175).
3) AMP <=> ADP. ATP + AMP <=> 2 ADP (R00127, EC 2.7.4.3). Catalysed by adenylate kinase: LH407_05465.
4) ADP <=> ATP. ATP + NDP <=> ADP + Nucleoside triphosphate (R00331, EC 2.7.4.6). Catalysed by nucleoside-diphosphate kinase: ndk.

## Adenine ribonucleotide degradation, AMP => Urate (module M00958, partly present)
1) AMP => IMP. Reaction R00181. No gene is listed for this step.
2) IMP => Inosine. IMP + H2O <=> Inosine + Orthophosphate (R01126, EC 3.1.3.5). Catalysed by 5'-nucleotidase: LH407_06330; 5'-nucleotidase: LH407_06660; 5'/3'-nucleotidase: LH407_01780.
3) From the substrate of step 1: AMP => Adenosine. AMP + H2O <=> Adenosine + Orthophosphate (R00183, EC 3.1.3.5). Catalysed by 5'-nucleotidase: LH407_06330; 5'-nucleotidase: LH407_06660; 5'/3'-nucleotidase: LH407_01780.
4) Adenosine => Inosine. Adenosine + H2O <=> Inosine + Ammonia (R01560, EC 3.5.4.4). Catalysed by adenosine deaminase: LH407_10420.
5) Inosine <=> Hypoxanthine. Inosine + Orthophosphate <=> Hypoxanthine + alpha-D-Ribose 1-phosphate (R01863, EC 2.4.2.1). Catalysed by purine-nucleoside phosphorylase: LH407_10440.
6) Hypoxanthine => Xanthine. Reaction R01768 or R01769. No gene is listed for this step.
7) Xanthine => Urate. Reaction R02103 or R02107. No gene is listed for this step.

## Guanine ribonucleotide degradation, GMP => Urate (module M00959, partly present)
1) GMP => Guanosine. GMP + H2O <=> Guanosine + Orthophosphate (R01227, EC 3.1.3.5). Catalysed by 5'-nucleotidase: LH407_06330; 5'-nucleotidase: LH407_06660; 5'/3'-nucleotidase: LH407_01780.
2) Guanosine <=> Guanine. Guanosine + Orthophosphate <=> Guanine + alpha-D-Ribose 1-phosphate (R02147, EC 2.4.2.1). Catalysed by purine-nucleoside phosphorylase: LH407_10440.
3) Guanine => Xanthine. Reaction R01676. No gene is listed for this step.
4) Xanthine => Urate. Reaction R02103 or R02107. No gene is listed for this step.

## Further reactions
* Hypoxanthine => IMP. IMP + Diphosphate <=> Hypoxanthine + 5-Phospho-alpha-D-ribose 1-diphosphate (R01132, EC 2.4.2.8). Catalysed by hypoxanthine phosphoribosyltransferase: hpt (LH407_06005).
* GMP => IMP. IMP + Ammonia + NADP+ <=> GMP + NADPH + H+ (R01134, EC 1.7.1.7). Catalysed by GMP reductase: LH407_02620.
* dGTP => Deoxyguanosine. dGTP + H2O <=> Deoxyguanosine + Triphosphate (R01856, EC 3.1.5.1). Catalysed by dGTPase: LH407_13650.
* dGMP => Deoxyguanosine. dGMP + H2O <=> Deoxyguanosine + Orthophosphate (R01968, EC 3.1.3.5). Catalysed by 5'-nucleotidase: LH407_06330; 5'-nucleotidase: LH407_06660; 5'/3'-nucleotidase: LH407_01780.
* Deoxyguanosine <=> Guanine. Deoxyguanosine + Orthophosphate <=> Guanine + 2-Deoxy-D-ribose 1-phosphate (R01969, EC 2.4.2.1). Catalysed by purine-nucleoside phosphorylase: LH407_10440.
* Guanine => GMP. GMP + Diphosphate <=> Guanine + 5-Phospho-alpha-D-ribose 1-diphosphate (R01229, EC 2.4.2.8). Catalysed by hypoxanthine phosphoribosyltransferase: hpt.
* dGMP <=> dGDP. ATP + dGMP <=> ADP + dGDP (R02090, EC 2.7.4.8). Catalysed by guanylate kinase: gmk.
* Cytosine => Uracil. Cytosine + H2O <=> Uracil + Ammonia (R00974, EC 3.5.4.1). Catalysed by cytosine/creatinine deaminase: LH407_11425.
* Uracil => UMP. UMP + Diphosphate <=> Uracil + 5-Phospho-alpha-D-ribose 1-diphosphate (R00966, EC 2.4.2.9). Catalysed by uracil phosphoribosyltransferase: upp (LH407_08865); pyrimidine operon attenuation protein / uracil phosphoribosyltransferase: pyrR (LH407_00175).
* UMP => Uridine. UMP + H2O <=> Uridine + Orthophosphate (R00963, EC 3.1.3.5). Catalysed by 5'-nucleotidase: LH407_06330; 5'-nucleotidase: LH407_06660; 5'/3'-nucleotidase: LH407_01780.
* Uridine => Uracil. Uridine + H2O <=> Uracil + D-Ribose (R01080, EC 3.2.2.3). Catalysed by inosine/uridine nucleosidase: LH407_10405.
* CMP => Cytidine. CMP + H2O <=> Cytidine + Orthophosphate (R00511, EC 3.1.3.5). Catalysed by 5'-nucleotidase: LH407_06330; 5'-nucleotidase: LH407_06660; 5'/3'-nucleotidase: LH407_01780.
* CMP <=> CDP. ATP + CMP <=> ADP + CDP (R00512, EC 2.7.4.25). Catalysed by CMP/dCMP kinase: cmk (LH407_01380).
* Cytidine => Uridine. Cytidine + H2O <=> Uridine + Ammonia (R01878, EC 3.5.4.5). Catalysed by cytidine deaminase: LH407_10390.
* dUMP => dUDP. ATP + dUMP <=> ADP + dUDP (R02098, EC 2.7.4.9). Catalysed by dTMP kinase: tmk.
* dUMP => Deoxyuridine. dUMP + H2O <=> Deoxyuridine + Orthophosphate (R02102, EC 3.1.3.5). Catalysed by 5'-nucleotidase: LH407_06330; 5'-nucleotidase: LH407_06660; 5'/3'-nucleotidase: LH407_01780.
* Deoxyuridine => dUMP. ATP + Deoxyuridine <=> ADP + dUMP (R02099, EC 2.7.1.21). Catalysed by thymidine kinase: LH407_09910.
* dCMP => Deoxycytidine. dCMP + H2O <=> Deoxycytidine + Orthophosphate (R01664, EC 3.1.3.5). Catalysed by 5'-nucleotidase: LH407_06330; 5'-nucleotidase: LH407_06660; 5'/3'-nucleotidase: LH407_01780.
* dCMP <=> dCDP. ATP + dCMP <=> ADP + dCDP (R01665, EC 2.7.4.25). Catalysed by CMP/dCMP kinase: cmk.
* Deoxycytidine => Deoxyuridine. Deoxycytidine + H2O <=> Deoxyuridine + Ammonia (R02485, EC 3.5.4.5). Catalysed by cytidine deaminase: LH407_10390.
* dCTP => dUTP. dCTP + H2O <=> dUTP + Ammonia (R02325, EC 3.5.4.13). Catalysed by dCTP deaminase: dcd (LH407_06800).
* dTMP => Thymidine. dTMP + H2O <=> Thymidine + Orthophosphate (R01569, EC 3.1.3.5). Catalysed by 5'-nucleotidase: LH407_06330; 5'-nucleotidase: LH407_06660; 5'/3'-nucleotidase: LH407_01780.
* Thymidine => dTMP. ATP + Thymidine <=> ADP + dTMP (R01567, EC 2.7.1.21). Catalysed by thymidine kinase: LH407_09910.
* Thymidine <=> Thymine. Thymidine + Orthophosphate <=> Thymine + 2-Deoxy-D-ribose 1-phosphate (R01570, EC 2.4.2.4). Catalysed by thymidine phosphorylase: LH407_10395.
* dTTP => dTMP. dTTP + H2O <=> dTMP + Diphosphate (R11323, EC 3.6.1.-). Catalysed by nucleoside triphosphate pyrophosphatase: LH407_10465.
* Inosine => Hypoxanthine. Inosine + H2O <=> Hypoxanthine + D-Ribose (R01770, EC 3.2.2.2). Catalysed by inosine/uridine nucleosidase: LH407_10405.
* Adenosine <=> Adenine. Adenosine + Orthophosphate <=> Adenine + alpha-D-Ribose 1-phosphate (R01561, EC 2.4.2.1). Catalysed by purine-nucleoside phosphorylase: LH407_10440.
* Xanthine => Xanthosine 5'-phosphate. Xanthosine 5'-phosphate + Diphosphate <=> Xanthine + 5-Phospho-alpha-D-ribose 1-diphosphate (R02142, EC 2.4.2.8). Catalysed by hypoxanthine phosphoribosyltransferase: hpt.
* Xanthosine 5'-phosphate => Xanthosine. Xanthosine 5'-phosphate + H2O <=> Xanthosine + Orthophosphate (R02719, EC 3.1.3.5). Catalysed by 5'-nucleotidase: LH407_06330; 5'-nucleotidase: LH407_06660; 5'/3'-nucleotidase: LH407_01780.
* Xanthosine <=> Xanthine. Xanthosine + Orthophosphate <=> Xanthine + alpha-D-Ribose 1-phosphate (R02297, EC 2.4.2.1). Catalysed by purine-nucleoside phosphorylase: LH407_10440.
* UTP => UMP. UTP + H2O <=> UMP + Diphosphate (R00662, EC 3.6.1.-). Catalysed by nucleoside triphosphate pyrophosphatase: LH407_10465.
* CTP => CMP. CTP + H2O <=> CMP + Diphosphate (R00515, EC 3.6.1.-). Catalysed by nucleoside triphosphate pyrophosphatase: LH407_10465.
* XTP => Xanthosine 5'-phosphate. XTP + H2O <=> Xanthosine 5'-phosphate + Diphosphate (R02720, EC 3.6.1.66). Catalysed by XTP/dITP diphosphohydrolase: rdgB (LH407_02815).
* dIDP <=> dITP. ATP + dIDP <=> ADP + dITP (R03530, EC 2.7.4.6). Catalysed by nucleoside-diphosphate kinase: ndk.
* dITP => 2'-Deoxyinosine 5'-phosphate. dITP + H2O <=> 2'-Deoxyinosine 5'-phosphate + Diphosphate (R03531, EC 3.6.1.66). Catalysed by XTP/dITP diphosphohydrolase: rdgB.
* 2'-Deoxyinosine 5'-phosphate => Deoxyinosine. 2'-Deoxyinosine 5'-phosphate + H2O <=> Deoxyinosine + Orthophosphate (R12958, EC 3.1.3.5). Catalysed by 5'-nucleotidase: LH407_06330; 5'-nucleotidase: LH407_06660; 5'/3'-nucleotidase: LH407_01780.
* Deoxyinosine <=> Hypoxanthine. Deoxyinosine + Orthophosphate <=> Hypoxanthine + 2-Deoxy-D-ribose 1-phosphate (R02748, EC 2.4.2.1). Catalysed by purine-nucleoside phosphorylase: LH407_10440.
* IDP <=> ITP. ATP + IDP <=> ADP + ITP (R00722, EC 2.7.4.6). Catalysed by nucleoside-diphosphate kinase: ndk.
* dAMP <=> dADP. ATP + dAMP <=> ADP + dADP (R01547, EC 2.7.4.3). Catalysed by adenylate kinase: LH407_05465.
* dAMP => Deoxyadenosine. dAMP + H2O <=> Deoxyadenosine + Orthophosphate (R02088, EC 3.1.3.5). Catalysed by 5'-nucleotidase: LH407_06330; 5'-nucleotidase: LH407_06660; 5'/3'-nucleotidase: LH407_01780.
* Deoxyadenosine => Deoxyinosine. Deoxyadenosine + H2O <=> Deoxyinosine + Ammonia (R02556, EC 3.5.4.4). Catalysed by adenosine deaminase: LH407_10420.
* Deoxyadenosine <=> Adenine. Deoxyadenosine + Orthophosphate <=> Adenine + 2-Deoxy-D-ribose 1-phosphate (R02557, EC 2.4.2.1). Catalysed by purine-nucleoside phosphorylase: LH407_10440.

## Modules complete in this genome
* Adenine ribonucleotide biosynthesis, IMP => ADP,ATP (M00049)
* Guanine ribonucleotide biosynthesis, IMP => GDP,GTP (M00050)
* Pyrimidine ribonucleotide biosynthesis, UMP => UDP/UTP,CDP/CTP (M00052)
* Deoxyribonucleotide biosynthesis, ADP/GDP/CDP/UDP => dATP/dGTP/dCTP/dUTP (M00053)
* Pyrimidine deoxyribonucleotide biosynthesis, UDP => dTTP (M00938)
